One subsystem of KBase model GCF_001042595.1, a genome-scale metabolic model of Bifidobacterium dentium JCM 1195 = DSM 20436: 13 reactions and 7 genes.
The model file names no subsystems; reactions are grouped by the subsystem or pathway that their identifiers have in BiGG, VMH, KEGG or MetaCyc, so a group may be only a fragment of its pathway.

- NADPH + H+ + 1-Hydroxy-2-methyl-2-butenyl 4-diphosphate => H2O + NADP + DMAPP in the cytosol. dimethyallyl diphosphate:NADP+ oxidoreductase (EC 1.17.1.2), encoded by BBDE_RS07310. KEGG R07219.
- Isopentenyldiphosphate + DMAPP => PPi + H+ + Geranyldiphosphate in the cytosol. Dimethylallyl-diphosphate:isopentenyl-diphosphate (EC 2.5.1.1), encoded by BBDE_RS06850. KEGG R01658.
- Isopentenyldiphosphate + Geranyldiphosphate => PPi + H+ + Farnesyldiphosphate in the cytosol. Geranyl-diphosphate:isopentenyl-diphosphate geranyltrans-transferase (EC 2.5.1.10), encoded by BBDE_RS06850. KEGG R02003.
- Isopentenyldiphosphate + Farnesyldiphosphate => PPi + H+ + Geranylgeranyl diphosphate in the cytosol. trans,trans-Farnesyl-diphosphate:isopentenyl-diphosphate farnesyltranstransferase (EC 2.5.1.29), encoded by BBDE_RS06850. KEGG R02061.
- 3 Isopentenyldiphosphate + Farnesyldiphosphate => 3 PPi + 3 H+ + all-trans-Hexaprenyl diphosphate in the cytosol. (2E,6E)-farnesyl-diphosphate:isopentenyl-diphosphate farnesyltranstransferase (adding 3 isopentenyl units) (EC 2.5.1.83), no gene assigned. KEGG R09245.
- 8 Isopentenyldiphosphate + Farnesyldiphosphate => 8 PPi + 8 H+ + Bactoprenyl diphosphate in the cytosol. Undecaprenyl diphosphate synthase (EC 2.5.1.31), no gene assigned.
- NADP + 2-C-methyl-D-erythritol4-phosphate <=> NADPH + H+ + 1-deoxy-D-xylulose5-phosphate in the cytosol. 1-Deoxy-D-xylulose-5-phosphate isomeroreductase (EC 1.1.1.267), encoded by dxr. KEGG R05688.
- NADH + H+ + 1-Hydroxy-2-methyl-2-butenyl 4-diphosphate => H2O + NAD + DMAPP in the cytosol. 1-hydroxy-2-methyl-2-(E)-butenyl 4-diphosphate reductase (dmpp) (EC 1.17.1.2), encoded by BBDE_RS07310. KEGG R08210.
- NADH + H+ + 1-Hydroxy-2-methyl-2-butenyl 4-diphosphate => H2O + NAD + Isopentenyldiphosphate in the cytosol. isopentenyl-diphosphate:NAD+ oxidoreductase (EC 1.17.1.2), encoded by BBDE_RS07310. KEGG R08209.
- CTP + 2-C-methyl-D-erythritol4-phosphate <=> PPi + 4--cytidine5-diphospho-2-C-methyl-D-erythritol in the cytosol. CTP: 2-C-Methyl-D-erythritol 4-phosphate cytidylyltransferase (EC 2.7.7.60), encoded by BBDE_RS01830 and BBDE_RS09785. KEGG R05633.
- ATP + 4--cytidine5-diphospho-2-C-methyl-D-erythritol <=> ADP + H+ + 2-phospho-4--cytidine5-diphospho-2-C-methyl-D-erythritol in the cytosol. ATP:4-(Cytidine 5'-diphospho)-2-C-methyl-D-erythritol 2-phosphotransferase (EC 2.7.1.148), encoded by BBDE_RS10815. KEGG R05634.
- 2-phospho-4--cytidine5-diphospho-2-C-methyl-D-erythritol <=> CMP + 2-C-methyl-D-erythritol2-4-cyclodiphosphate in the cytosol. 2-Phospho-4-(cytidine 5'-diphospho)-2-C-methyl-D-erythritol CMP-lyase (cyclizing) (EC 4.6.1.12), encoded by ispF. KEGG R05637.
- NADPH + H+ + 1-Hydroxy-2-methyl-2-butenyl 4-diphosphate => H2O + NADP + Isopentenyldiphosphate in the cytosol. isopentenyl-diphosphate:NAD(P)+ oxidoreductase (EC 1.17.1.2), encoded by BBDE_RS07310. KEGG R05884.

Genes: BBDE_RS07310, BBDE_RS06850, dxr, ispF, BBDE_RS10815, BBDE_RS01830, BBDE_RS09785

Subsystem: Terpenoid backbone biosynthesis